3-chlorocatechol degradation I (ortho) in an organism or community that the file does not name
Subsystem of Rectum.out.p_ctg.gfa.seq.fa.len.circular.fa.121 (ParkinsonLab/ChickenGIT_modeling), a genome-scale metabolic model of an organism or community that the file does not name. It holds 3 reactions and 1 gene.

1. 3-oxoadipate:NAD+ oxidoreductase, EC 1.3.1.32
   H+ + NADH + Maleylacetate → NAD + 3-Oxoadipate  (cytosol)
   Genes: Rectum_out_p_ctg_gfa_seq_fa_len_circular_601505_600060

2. 3-oxoadipate:NADP+ oxidoreductase, EC 1.3.1.32
   H+ + NADPH + Maleylacetate → NADP + 3-Oxoadipate  (cytosol)
   Genes: Rectum_out_p_ctg_gfa_seq_fa_len_circular_601505_600060

3. maleylacetate reductase, EC 1.3.1.32
   H+ + NADH + 5-Methylmaleylacetate → NAD + 2-Methyl-3-oxoadipate  (cytosol)
   Genes: Rectum_out_p_ctg_gfa_seq_fa_len_circular_601505_600060